One subsystem of bin69.mdl (vicru93/Community-scale-metabolic-modelling-in-AD), a genome-scale metabolic model of an organism or community that the file does not name: 8 reactions and 10 genes.
The model file names no subsystems; reactions are grouped by the subsystem or pathway that their identifiers have in BiGG, VMH, KEGG or MetaCyc, so a group may be only a fragment of its pathway.

reaction | equation | compartment | EC | gene rule | PMID
(S)-malate hydro-lyase (fumarate-forming) | L-Malate <=> H2O + Fumarate | cytosol | 4.2.1.2 | bin69.fa_assembly.RAST.CDS.1170 and bin69.fa_assembly.RAST.CDS.1170_mRNA | -
Isocitrate:NADP+ oxidoreductase (decarboxylating) | NADP + Isocitrate <=> NADPH + H+ + Oxalosuccinate | cytosol | 1.1.1.42 | bin69.fa_assembly.RAST.CDS.1196 and bin69.fa_assembly.RAST.CDS.1196_mRNA | -
oxalosuccinate carboxy-lyase (2-oxoglutarate-forming) | H+ + Oxalosuccinate => CO2 + 2-Oxoglutarate | cytosol | 1.1.1.42, 4.1.1.- | bin69.fa_assembly.RAST.CDS.1196 and bin69.fa_assembly.RAST.CDS.1196_mRNA | -
2-oxoglutarate:ferredoxin oxidoreductase (decarboxylating) | CoA + 2-Oxoglutarate + 2 Oxidizedferredoxin => CO2 + H+ + Succinyl-CoA + 2 Reducedferredoxin | cytosol | 1.2.7.3 | bin69.fa_assembly.RAST.CDS.1441 and bin69.fa_assembly.RAST.CDS.1923 and bin69.fa_assembly.RAST.CDS.1443 and bin69.fa_assembly.RAST.CDS.1442 | -
isocitrate hydro-lyase (cis-aconitate-forming) | Isocitrate <=> H2O + cis-Aconitate | cytosol | 4.2.1.3 | bin69.fa_assembly.RAST.CDS.1917_mRNA and bin69.fa_assembly.RAST.CDS.1917 | -
citrate hydro-lyase (cis-aconitate-forming) | Citrate <=> H2O + cis-Aconitate | cytosol | 4.2.1.4, 4.2.1.3 | bin69.fa_assembly.RAST.CDS.1917_mRNA and bin69.fa_assembly.RAST.CDS.1917 | -
Pyruvate:carbon-dioxide ligase (ADP-forming) | ATP + Pyruvate + H2CO3 => ADP + Phosphate + Oxaloacetate + H+ | cytosol | 6.4.1.1 | - | -
acetyl-CoA:oxaloacetate C-acetyltransferase (thioester-hydrolysing) | H2O + Acetyl-CoA + Oxaloacetate => CoA + H+ + Citrate | cytosol | 4.1.3.7, 2.3.3.16, 2.3.3.1, 2.3.3.3 | - | -

Subsystem: Citrate cycle (TCA cycle)